# Biosynthesis of amino acids - Bacillus halotolerans
KEGG pathway bht01230
Organism: Bacillus halotolerans (Prokaryotes > Bacteria > Bacilli > Bacillus)
Genes are placed on KEGG's reference pathway by orthology. The organism may not use every step.
Only part of this genome's gene assignments is listed here.
Class: Pathway map

This map presents a modular architecture of the biosynthesis pathways of twenty amino acids, which may be viewed as consisting of the core part and its extensions. The core part is the KEGG module for conversion of three-carbon compounds from glyceraldehyde-3P to pyruvate, together with the pathways around serine and glycine. This KEGG module is the most conserved one in the KEGG MODULE database and is found in almost all the completely sequenced genomes. The extensions are the pathways containing the reaction modules RM001, RM033, RM032, and RM002 for biosynthesis of branched-chain amino acids (left) and basic amino acids (bottom), and the pathways for biosynthesis of histidine and aromatic amino acids (top right). It is interesting to note that the so-called essential amino acids that cannot be synthesized in human and other organisms generally appear in these extensions. Furthermore, the bottom extension of basic amino acids appears to be most divergent containing multiple pathways for lysine biosynthesis and multiple gene sets for arginine biosynthesis.

## Methionine biosynthesis, aspartate => homoserine => methionine (module M00017, complete in this genome)
Step 1: L-Aspartate => 4-Phospho-L-aspartate. ATP + L-Aspartate <=> ADP + 4-Phospho-L-aspartate (R00480, EC 2.7.2.4). Catalysed by aspartate kinase: DIC78_01005, DIC78_08065, DIC78_17395.
Step 2: 4-Phospho-L-aspartate => L-Aspartate 4-semialdehyde. L-Aspartate 4-semialdehyde + Orthophosphate + NADP+ <=> 4-Phospho-L-aspartate + NADPH + H+ (R02291, EC 1.2.1.11). Catalysed by aspartate-semialdehyde dehydrogenase: asd (DIC78_01010).
Step 3: L-Aspartate 4-semialdehyde => L-Homoserine. L-Homoserine + NAD+ <=> L-Aspartate 4-semialdehyde + NADH + H+ (R01773, EC 1.1.1.3). Catalysed by homoserine dehydrogenase: DIC78_15070. Alternatively: L-Homoserine + NADP+ <=> L-Aspartate 4-semialdehyde + NADPH + H+ (R01775, EC 1.1.1.3). Catalysed by homoserine dehydrogenase: DIC78_15070.
Step 4: L-Homoserine => O-Succinyl-L-homoserine. Succinyl-CoA + L-Homoserine <=> CoA + O-Succinyl-L-homoserine (R01777, EC 2.3.1.46). Catalysed by homoserine O-succinyltransferase/O-acetyltransferase: DIC78_20540.
Step 5: O-Succinyl-L-homoserine => L-Cystathionine. O-Succinyl-L-homoserine + L-Cysteine <=> L-Cystathionine + Succinate (R03260, EC 2.5.1.48). Catalysed by cystathionine gamma-synthase: DIC78_03630.
Step 6: From the product of step 3: L-Homoserine => O-Phospho-L-homoserine. Reaction R01771.
Step 7: O-Phospho-L-homoserine => L-Cystathionine. Reaction R13363.
Step 8: L-Cystathionine => L-Homocysteine. L-Cystathionine + H2O <=> L-Homocysteine + Ammonia + Pyruvate (R01286, EC 4.4.1.13). Catalysed by cysteine-S-conjugate beta-lyase: DIC78_03625; cysteine-S-conjugate beta-lyase: DIC78_15470.
Step 9: L-Homocysteine => L-Methionine. 5-Methyltetrahydrofolate + L-Homocysteine <=> Tetrahydrofolate + L-Methionine (R00946, EC 2.1.1.13). Catalysed by methionine synthase / methylenetetrahydrofolate reductase (NADH): DIC78_04095. Alternatively: 5-Methyltetrahydropteroyltri-L-glutamate + L-Homocysteine <=> Tetrahydropteroyltri-L-glutamate + L-Methionine (R04405, EC 2.1.1.14). Catalysed by 5-methyltetrahydropteroyltriglutamate--homocysteine methyltransferase: metE (DIC78_02860).

## Glycolysis, core module involving three-carbon compounds (module M00002, complete in this genome)
Step 1: Glycerone phosphate <=> D-Glyceraldehyde 3-phosphate. D-Glyceraldehyde 3-phosphate <=> Glycerone phosphate (R01015, EC 5.3.1.1). Catalysed by triosephosphate isomerase (TIM): DIC78_14100.
Step 2: D-Glyceraldehyde 3-phosphate <=> 3-Phospho-D-glyceroyl phosphate. D-Glyceraldehyde 3-phosphate + Orthophosphate + NAD+ <=> 3-Phospho-D-glyceroyl phosphate + NADH + H+ (R01061, EC 1.2.1.12, 1.2.1.59). Catalysed by glyceraldehyde 3-phosphate dehydrogenase (phosphorylating): gap (DIC78_14090); glyceraldehyde-3-phosphate dehydrogenase (NAD(P)+) (phosphorylating): DIC78_17095. Alternatively: D-Glyceraldehyde 3-phosphate + Orthophosphate + NADP+ <=> 3-Phospho-D-glyceroyl phosphate + NADPH + H+ (R01063, EC 1.2.1.59). Catalysed by glyceraldehyde-3-phosphate dehydrogenase (NAD(P)+) (phosphorylating): DIC78_17095.
Step 3: 3-Phospho-D-glyceroyl phosphate <=> 3-Phospho-D-glycerate. ATP + 3-Phospho-D-glycerate <=> ADP + 3-Phospho-D-glyceroyl phosphate (R01512, EC 2.7.2.3). Catalysed by phosphoglycerate kinase: pgk (DIC78_14095).
Step 4: 3-Phospho-D-glycerate <=> 2-Phospho-D-glycerate. 2-Phospho-D-glycerate <=> 3-Phospho-D-glycerate (R01518, EC 5.4.2.12). Catalysed by 2,3-bisphosphoglycerate-independent phosphoglycerate mutase: DIC78_14105.
Step 5: 2-Phospho-D-glycerate <=> Phosphoenolpyruvate. 2-Phospho-D-glycerate <=> Phosphoenolpyruvate + H2O (R00658, EC 4.2.1.11). Catalysed by enolase 1/2/3: eno (DIC78_14110).
Step 6: Phosphoenolpyruvate => Pyruvate. ATP + Pyruvate <=> ADP + Phosphoenolpyruvate (R00200, EC 2.7.1.40). Catalysed by pyruvate kinase: pyk (DIC78_17015).

## Valine/isoleucine biosynthesis, pyruvate => valine / 2-oxobutanoate => isoleucine (module M00019, complete in this genome)
Step 1: Pyruvate => (S)-2-Acetolactate. (S)-2-Acetolactate + CO2 <=> 2 Pyruvate (R00226, EC 2.2.1.6). Catalysed by acetolactate synthase I/II/III large subunit: alsS (DIC78_13050), DIC78_17480; acetolactate synthase I/III small subunit: ilvN (DIC78_17485).
Step 2: (S)-2-Acetolactate => 3-Hydroxy-3-methyl-2-oxobutanoic acid. Reaction R05071.
Step 3: 3-Hydroxy-3-methyl-2-oxobutanoic acid => (R)-2,3-Dihydroxy-3-methylbutanoate. Reaction R04440.
Step 4: (R)-2,3-Dihydroxy-3-methylbutanoate => 3-Methyl-2-oxobutanoic acid. (R)-2,3-Dihydroxy-3-methylbutanoate <=> 3-Methyl-2-oxobutanoic acid + H2O (R04441, EC 4.2.1.9). Catalysed by dihydroxy-acid dehydratase: ilvD (DIC78_20560).
Step 5: 3-Methyl-2-oxobutanoic acid <=> L-Valine. L-Valine + 2-Oxoglutarate <=> 3-Methyl-2-oxobutanoic acid + L-Glutamate (R01214, EC 2.6.1.42). Catalysed by branched-chain amino acid aminotransferase: DIC78_08820, DIC78_11665.
Step 6: New starting compound: 2-Oxobutanoate => (S)-2-Aceto-2-hydroxybutanoate. Pyruvate + 2-Oxobutanoate <=> (S)-2-Aceto-2-hydroxybutanoate + CO2 (R08648, EC 2.2.1.6). Catalysed by acetolactate synthase I/II/III large subunit: alsS, DIC78_17480; acetolactate synthase I/III small subunit: ilvN.
Step 7: (S)-2-Aceto-2-hydroxybutanoate => (R)-3-Hydroxy-3-methyl-2-oxopentanoate. Reaction R05069.
Step 8: (R)-3-Hydroxy-3-methyl-2-oxopentanoate => (R)-2,3-Dihydroxy-3-methylpentanoate. Reaction R05068.
Step 9: (R)-2,3-Dihydroxy-3-methylpentanoate => (S)-3-Methyl-2-oxopentanoic acid. (R)-2,3-Dihydroxy-3-methylpentanoate <=> (S)-3-Methyl-2-oxopentanoic acid + H2O (R05070, EC 4.2.1.9). Catalysed by dihydroxy-acid dehydratase: ilvD.
Step 10: (S)-3-Methyl-2-oxopentanoic acid <=> L-Isoleucine. L-Isoleucine + 2-Oxoglutarate <=> (S)-3-Methyl-2-oxopentanoic acid + L-Glutamate (R02199, EC 2.6.1.42). Catalysed by branched-chain amino acid aminotransferase: DIC78_08820, DIC78_11665.

## Cysteine biosynthesis, methionine => cysteine (module M00609, complete in this genome)
Step 1: L-Methionine => S-Adenosyl-L-methionine. Orthophosphate + Diphosphate + S-Adenosyl-L-methionine <=> ATP + L-Methionine + H2O (R00177, EC 2.5.1.6). Catalysed by S-adenosylmethionine synthetase: DIC78_16325.
Step 2: S-Adenosyl-L-methionine <=> S-Adenosyl-L-homocysteine (R10404, EC 2.1.1.-). Catalysed by putative AdoMet-dependent methyltransferase: DIC78_18015.
Step 3: S-Adenosyl-L-homocysteine => S-Ribosyl-L-homocysteine. S-Adenosyl-L-homocysteine + H2O <=> S-Ribosyl-L-homocysteine + Adenine (R00194, EC 3.2.2.9). Catalysed by adenosylhomocysteine nucleosidase: DIC78_18020.
Step 4: S-Ribosyl-L-homocysteine => L-Homocysteine. S-Ribosyl-L-homocysteine <=> (S)-4,5-Dihydroxypentane-2,3-dione + L-Homocysteine (R01291, EC 4.4.1.21). Catalysed by S-ribosylhomocysteine lyase: DIC78_16265.
Step 5: L-Homocysteine => L-Cystathionine. O-Acetyl-L-serine + L-Homocysteine <=> L-Cystathionine + Acetate (R10305, EC 2.5.1.134). Catalysed by cystathionine beta-synthase (O-acetyl-L-serine): DIC78_18025.
Step 6: L-Cystathionine => L-Cysteine. L-Cystathionine + H2O <=> L-Cysteine + Ammonia + 2-Oxobutanoate (R01001, EC 4.4.1.1). Catalysed by cystathionine gamma-lyase / homocysteine desulfhydrase: DIC78_18030.

## Lysine biosynthesis, acetyl-DAP pathway, aspartate => lysine (module M00525, complete in this genome)
Step 1: L-Aspartate => 4-Phospho-L-aspartate. Reaction R00480 (DIC78_01005, DIC78_08065, DIC78_17395), as in step 1 of module M00017.
Step 2: 4-Phospho-L-aspartate => L-Aspartate 4-semialdehyde. Reaction R02291 (asd), as in step 2 of module M00017.
Step 3: L-Aspartate 4-semialdehyde => (2S,4S)-4-Hydroxy-2,3,4,5-tetrahydrodipicolinate. L-Aspartate 4-semialdehyde + Pyruvate <=> (2S,4S)-4-Hydroxy-2,3,4,5-tetrahydrodipicolinate + H2O (R10147, EC 4.3.3.7). Catalysed by 4-hydroxy-tetrahydrodipicolinate synthase: DIC78_01000.
Step 4: (2S,4S)-4-Hydroxy-2,3,4,5-tetrahydrodipicolinate => 2,3,4,5-Tetrahydrodipicolinate. Reaction R04198 or R04199.
Step 5: 2,3,4,5-Tetrahydrodipicolinate => N-Acetyl-L-2-amino-6-oxopimelate. 2,3,4,5-Tetrahydrodipicolinate + Acetyl-CoA + H2O <=> N-Acetyl-L-2-amino-6-oxopimelate + CoA (R04364, EC 2.3.1.89). Catalysed by tetrahydrodipicolinate N-acetyltransferase: dapD (DIC78_02325).
Step 6: N-Acetyl-L-2-amino-6-oxopimelate => N6-Acetyl-LL-2,6-diaminoheptanedioate. Reaction R04467.
Step 7: N6-Acetyl-LL-2,6-diaminoheptanedioate => LL-2,6-Diaminoheptanedioate. Reaction R02733.
Step 8: LL-2,6-Diaminoheptanedioate => meso-2,6-Diaminoheptanedioate. Reaction R02735.
Step 9: meso-2,6-Diaminoheptanedioate => L-Lysine. meso-2,6-Diaminoheptanedioate <=> L-Lysine + CO2 (R00451, EC 4.1.1.20). Catalysed by diaminopimelate decarboxylase: lysA (DIC78_19795).

## Formaldehyde assimilation, ribulose monophosphate pathway (module M00345, complete in this genome)
Step 1: D-Ribulose 5-phosphate + Formaldehyde <=> D-arabino-Hex-3-ulose 6-phosphate (R05338, EC 4.1.2.43). Catalysed by 3-hexulose-6-phosphate synthase: hxlA (DIC78_08240).
Step 2: D-arabino-Hex-3-ulose 6-phosphate <=> D-Fructose 6-phosphate (R05339, EC 5.3.1.27). Catalysed by 6-phospho-3-hexuloisomerase: hxlB (DIC78_08245).
Step 3: D-Fructose 6-phosphate <=> D-Fructose 1,6-bisphosphate. ATP + D-Fructose 6-phosphate <=> ADP + D-Fructose 1,6-bisphosphate (R00756, EC 2.7.1.11). Catalysed by 6-phosphofructokinase 1: pfkA (DIC78_17010).
Step 4: D-Fructose 1,6-bisphosphate <=> D-Glyceraldehyde 3-phosphate. D-Fructose 1,6-bisphosphate <=> Glycerone phosphate + D-Glyceraldehyde 3-phosphate (R01068, EC 4.1.2.13). Catalysed by fructose-bisphosphate aldolase, class II: DIC78_12425.

## Pentose phosphate pathway, non-oxidative phase, fructose-6P => ribose-5P (module M00007, complete in this genome)
Step 1: D-Fructose 6-phosphate + D-Glyceraldehyde 3-phosphate <=> D-Erythrose 4-phosphate + D-Xylulose 5-phosphate (R01067, EC 2.2.1.1). Catalysed by transketolase: tkt (DIC78_00245).
Step 2: D-Erythrose 4-phosphate + D-Fructose 6-phosphate <=> Sedoheptulose 7-phosphate + D-Glyceraldehyde 3-phosphate. Sedoheptulose 7-phosphate + D-Glyceraldehyde 3-phosphate <=> D-Erythrose 4-phosphate + D-Fructose 6-phosphate (R08575, EC 2.2.1.2). Catalysed by transaldolase: fsa (DIC78_12430).
Step 3: Sedoheptulose 7-phosphate + D-Glyceraldehyde 3-phosphate <=> D-Ribose 5-phosphate + D-Xylulose 5-phosphate (R01641, EC 2.2.1.1). Catalysed by transketolase: tkt.
Step 4: D-Xylulose 5-phosphate <=> D-Ribulose 5-phosphate. Reaction R01529.
Step 5: D-Ribulose 5-phosphate <=> D-Ribose 5-phosphate. D-Ribose 5-phosphate <=> D-Ribulose 5-phosphate (R01056, EC 5.3.1.6). Catalysed by ribose 5-phosphate isomerase B: rpiB (DIC78_12525).

## Citrate cycle, first carbon oxidation, oxaloacetate => 2-oxoglutarate (module M00010, complete in this genome)
Step 1: Oxaloacetate + Acetyl-CoA => Citrate. Citrate + CoA <=> Acetyl-CoA + H2O + Oxaloacetate (R00351, EC 2.3.3.1). Catalysed by citrate synthase: DIC78_04925, DIC78_17035, DIC78_19385.
Step 2: Citrate => Isocitrate. Citrate <=> cis-Aconitate + H2O (R01325, EC 4.2.1.3). Catalysed by aconitate hydratase: acnA (DIC78_00190). Then: Isocitrate <=> cis-Aconitate + H2O (R01900, EC 4.2.1.3). Catalysed by aconitate hydratase: acnA. Alternatively: Citrate <=> Isocitrate (R01324, EC 4.2.1.3). Catalysed by aconitate hydratase: acnA.
Step 3: Isocitrate => 2-Oxoglutarate. Isocitrate + NADP+ <=> Oxalosuccinate + NADPH + H+ (R01899, EC 1.1.1.42). Catalysed by isocitrate dehydrogenase: DIC78_17040. Then: Oxalosuccinate <=> 2-Oxoglutarate + CO2 (R00268, EC 1.1.1.42). Catalysed by isocitrate dehydrogenase: DIC78_17040. Alternatively: Isocitrate + NADP+ <=> 2-Oxoglutarate + CO2 + NADPH + H+ (R00267, EC 1.1.1.42). Catalysed by isocitrate dehydrogenase: DIC78_17040.

## Cysteine biosynthesis, serine => cysteine (module M00021, complete in this genome)
Step 1: L-Serine => O-Acetyl-L-serine. L-Serine + Acetyl-CoA <=> O-Acetyl-L-serine + CoA (R00586, EC 2.3.1.30). Catalysed by serine O-acetyltransferase: cysE (DIC78_09620).
Step 2: O-Acetyl-L-serine + Hydrogen sulfide => L-Cysteine. O-Acetyl-L-serine + Hydrogen sulfide <=> L-Cysteine + Acetate (R00897, EC 2.5.1.47). Catalysed by cysteine synthase: cysK (DIC78_09795), cysK (DIC78_16605).

## Proline biosynthesis, glutamate => proline (module M00015, complete in this genome)
Step 1: L-Glutamate => L-Glutamyl 5-phosphate. ATP + L-Glutamate <=> ADP + L-Glutamyl 5-phosphate (R00239, EC 2.7.2.11). Catalysed by glutamate 5-kinase: proB (DIC78_21425).
Step 2: L-Glutamyl 5-phosphate => L-Glutamate 5-semialdehyde. L-Glutamate 5-semialdehyde + Orthophosphate + NADP+ <=> L-Glutamyl 5-phosphate + NADPH + H+ (R03313, EC 1.2.1.41). Catalysed by glutamate-5-semialdehyde dehydrogenase: proA (DIC78_02895).
Step 3: L-Glutamate 5-semialdehyde => (S)-1-Pyrroline-5-carboxylate. L-Glutamate 5-semialdehyde <=> (S)-1-Pyrroline-5-carboxylate + H2O (R03314). Non-enzymatic.
Step 4: (S)-1-Pyrroline-5-carboxylate => L-Proline. Reaction R01251.

## Isoleucine biosynthesis, pyruvate => 2-oxobutanoate (module M00535, partly present)
Step 1: Pyruvate => (R)-2-Methylmalate. Reaction R07399.
Step 2: (R)-2-Methylmalate => 2-Methylmaleate. (R)-2-Methylmalate <=> 2-Methylmaleate + H2O (R03896, EC 4.2.1.35). Catalysed by 3-isopropylmalate/(R)-2-methylmalate dehydratase large subunit: leuC (DIC78_17505); 3-isopropylmalate/(R)-2-methylmalate dehydratase small subunit: leuD (DIC78_17510).
Step 3: 2-Methylmaleate => D-erythro-3-Methylmalate. 2-Methylmaleate + H2O <=> D-erythro-3-Methylmalate (R03898, EC 4.2.1.35). Catalysed by 3-isopropylmalate/(R)-2-methylmalate dehydratase large subunit: leuC; 3-isopropylmalate/(R)-2-methylmalate dehydratase small subunit: leuD.
Step 4: D-erythro-3-Methylmalate => 2-Oxobutanoate. 2-Oxobutanoate + CO2 + NADH + H+ <=> D-erythro-3-Methylmalate + NAD+ (R00994, EC 1.1.1.85). Catalysed by 3-isopropylmalate dehydrogenase: leuB (DIC78_17500).

## Serine biosynthesis, glycerate-3P => serine (module M00020, partly present)
Step 1: 3-Phospho-D-glycerate <=> 3-Phosphonooxypyruvate. 3-Phospho-D-glycerate + NAD+ <=> 3-Phosphonooxypyruvate + NADH + H+ (R01513, EC 1.1.1.95). Catalysed by D-3-phosphoglycerate dehydrogenase / 2-oxoglutarate reductase: DIC78_19935, DIC78_21375.
Step 2: 3-Phosphonooxypyruvate <=> O-Phospho-L-serine. O-Phospho-L-serine + 2-Oxoglutarate <=> 3-Phosphonooxypyruvate + L-Glutamate (R04173, EC 2.6.1.52). Catalysed by phosphoserine aminotransferase: DIC78_04610.
Step 3: O-Phospho-L-serine => L-Serine. Reaction R00582.

## Arginine biosynthesis, ornithine => arginine (module M00844, partly present)
Step 1: Carbamoyl phosphate + L-Ornithine => L-Citrulline. Carbamoyl phosphate + L-Ornithine <=> Orthophosphate + L-Citrulline (R01398, EC 2.1.3.3). Catalysed by ornithine carbamoyltransferase: argF (DIC78_03965).
Step 2: L-Citrulline + L-Aspartate => N-(L-Arginino)succinate. Reaction R01954.
Step 3: N-(L-Arginino)succinate => L-Arginine + Fumarate. N-(L-Arginino)succinate <=> Fumarate + L-Arginine (R01086, EC 4.3.2.1). Catalysed by argininosuccinate lyase: argH (DIC78_16875).

## Further reactions
  N-Succinyl-LL-2,6-diaminoheptanedioate => LL-2,6-Diaminoheptanedioate. N-Succinyl-LL-2,6-diaminoheptanedioate + H2O <=> Succinate + LL-2,6-Diaminoheptanedioate (R02734, EC 3.5.1.18). Catalysed by succinyl-diaminopimelate desuccinylase: DIC78_16600.
  N-Acetyl-L-glutamate => N-Acetyl-L-glutamate 5-phosphate. ATP + N-Acetyl-L-glutamate <=> ADP + N-Acetyl-L-glutamate 5-phosphate (R02649, EC 2.7.2.8). Catalysed by acetylglutamate kinase: argB (DIC78_03985).
  Phosphoenolpyruvate + D-Erythrose 4-phosphate => 2-Dehydro-3-deoxy-D-arabino-heptonate 7-phosphate. Phosphoenolpyruvate + D-Erythrose 4-phosphate + H2O <=> 2-Dehydro-3-deoxy-D-arabino-heptonate 7-phosphate + Orthophosphate (R01826, EC 2.5.1.54). Catalysed by 3-deoxy-7-phosphoheptulonate synthase / chorismate mutase: DIC78_16710.
  3-Dehydroquinate => 3-Dehydroshikimate. 3-Dehydroquinate <=> 3-Dehydroshikimate + H2O (R03084, EC 4.2.1.10). Catalysed by 3-dehydroquinate dehydratase II: aroQ (DIC78_19215).
  Shikimate 3-phosphate => 5-O-(1-Carboxyvinyl)-3-phosphoshikimate. Phosphoenolpyruvate + Shikimate 3-phosphate <=> Orthophosphate + 5-O-(1-Carboxyvinyl)-3-phosphoshikimate (R03460, EC 2.5.1.19). Catalysed by 3-phosphoshikimate 1-carboxyvinyltransferase: aroA (DIC78_20175).
  Chorismate => Anthranilate. Chorismate + Ammonia <=> Anthranilate + Pyruvate + H2O (R00985, EC 4.1.3.27). Catalysed by anthranilate synthase component I: DIC78_20135.
  Chorismate => Anthranilate. Chorismate + L-Glutamine <=> Anthranilate + Pyruvate + L-Glutamate (R00986, EC 4.1.3.27). Catalysed by anthranilate synthase component I: DIC78_20135.
  Anthranilate => N-(5-Phospho-D-ribosyl)anthranilate. N-(5-Phospho-D-ribosyl)anthranilate + Diphosphate <=> Anthranilate + 5-Phospho-alpha-D-ribose 1-diphosphate (R01073, EC 2.4.2.18). Catalysed by anthranilate phosphoribosyltransferase: trpD (DIC78_20140).
  Indoleglycerol phosphate => L-Tryptophan. L-Serine + Indoleglycerol phosphate <=> L-Tryptophan + D-Glyceraldehyde 3-phosphate + H2O (R02722, EC 4.2.1.20). Catalysed by tryptophan synthase beta chain: trpB (DIC78_20155).
  Chorismate <=> Prephenate (R01715, EC 5.4.99.5). Catalysed by chorismate mutase: aroH (DIC78_20130); 3-deoxy-7-phosphoheptulonate synthase / chorismate mutase: DIC78_16710.
  Phenylpyruvate => L-Phenylalanine. L-Phenylalanine + 2-Oxoglutarate <=> Phenylpyruvate + L-Glutamate (R00694, EC 2.6.1.1). Catalysed by aspartate aminotransferase: DIC78_20290; aspartate aminotransferase: DIC78_04850.
  3-(4-Hydroxyphenyl)pyruvate => L-Tyrosine. L-Tyrosine + 2-Oxoglutarate <=> 3-(4-Hydroxyphenyl)pyruvate + L-Glutamate (R00734, EC 2.6.1.1). Catalysed by aspartate aminotransferase: DIC78_20290; aspartate aminotransferase: DIC78_04850.
  5-(5-Phospho-D-ribosylaminoformimino)-1-(5-phosphoribosyl)-imidazole-4-carboxamide <=> N-(5'-Phospho-D-1'-ribulosylformimino)-5-amino-1-(5''-phospho-D-ribosyl)-4-imidazolecarboxamide (R04640, EC 5.3.1.16). Catalysed by phosphoribosylformimino-5-aminoimidazole carboxamide ribotide isomerase: hisA (DIC78_13645).
  N-(5'-Phospho-D-1'-ribulosylformimino)-5-amino-1-(5''-phospho-D-ribosyl)-4-imidazolecarboxamide => D-erythro-1-(Imidazol-4-yl)glycerol 3-phosphate. N-(5'-Phospho-D-1'-ribulosylformimino)-5-amino-1-(5''-phospho-D-ribosyl)-4-imidazolecarboxamide + L-Glutamine <=> D-erythro-1-(Imidazol-4-yl)glycerol 3-phosphate + 1-(5'-Phosphoribosyl)-5-amino-4-imidazolecarboxamide + L-Glutamate (R04558, EC 4.3.2.10). Catalysed by imidazole glycerol-phosphate synthase subunit HisF: hisF (DIC78_13650); imidazole glycerol-phosphate synthase subunit HisH: hisH (DIC78_13640).
  Pyruvate => Oxaloacetate. ATP + Pyruvate + HCO3- <=> ADP + Orthophosphate + Oxaloacetate (R00344, EC 6.4.1.1). Catalysed by pyruvate carboxylase: pyc (DIC78_01970).
  3-Methyl-2-oxobutanoic acid => alpha-Isopropylmalate. alpha-Isopropylmalate + CoA <=> Acetyl-CoA + 3-Methyl-2-oxobutanoic acid + H2O (R01213, EC 2.3.3.13). Catalysed by 2-isopropylmalate synthase: DIC78_17495.
  alpha-Isopropylmalate => (2R,3S)-3-Isopropylmalate. (2R,3S)-3-Isopropylmalate <=> alpha-Isopropylmalate (R10170, EC 4.2.1.33). Catalysed by 3-isopropylmalate/(R)-2-methylmalate dehydratase large subunit: leuC; 3-isopropylmalate/(R)-2-methylmalate dehydratase small subunit: leuD.
  (2R,3S)-3-Isopropylmalate => 4-Methyl-2-oxopentanoate. (2R,3S)-3-Isopropylmalate + NAD+ <=> 4-Methyl-2-oxopentanoate + CO2 + NADH + H+ (R10052, EC 1.1.1.85). Catalysed by 3-isopropylmalate dehydrogenase: leuB.
  L-Aspartate <=> Oxaloacetate. L-Aspartate + 2-Oxoglutarate <=> Oxaloacetate + L-Glutamate (R00355, EC 2.6.1.1). Catalysed by aspartate aminotransferase: DIC78_20290; aspartate aminotransferase: DIC78_04850.
  L-Aspartate => L-Asparagine. ATP + L-Aspartate + L-Glutamine + H2O <=> AMP + Diphosphate + L-Asparagine + L-Glutamate (R00578, EC 6.3.5.4). Catalysed by asparagine synthase (glutamine-hydrolysing): asnB (DIC78_04205), asnB (DIC78_16330).
  L-Glutamate => L-Glutamine. ATP + L-Glutamate + Ammonia <=> ADP + Orthophosphate + L-Glutamine (R00253, EC 6.3.1.2). Catalysed by glutamine synthetase: glnA (DIC78_00590).
  L-Glutamine => L-Glutamate. 2 L-Glutamate + NADP+ <=> L-Glutamine + 2-Oxoglutarate + NADPH + H+ (R00114, EC 1.4.1.13). Catalysed by glutamate synthase (NADPH) small chain: DIC78_21440.
  Glycine <=> L-Serine. 5,10-Methylenetetrahydrofolate + Glycine + H2O <=> Tetrahydrofolate + L-Serine (R00945, EC 2.1.2.1). Catalysed by glycine hydroxymethyltransferase: DIC78_12535.
  L-Serine => Pyruvate. L-Serine <=> Pyruvate + Ammonia (R00220, EC 4.3.1.17). Catalysed by L-serine dehydratase: sdaAA (DIC78_01460), sdaAB (DIC78_01465).
  O-Phospho-L-serine => L-Cysteine. O-Phospho-L-serine + Hydrogen sulfide <=> L-Cysteine + Orthophosphate (R07274, EC 2.5.1.47). Catalysed by cysteine synthase: cysK.
  L-Histidinol => L-Histidine. L-Histidinol + 2 NAD+ + H2O <=> L-Histidine + 2 NADH + 2 H+ (R01158, EC 1.1.1.23). Catalysed by histidinol dehydrogenase: hisD (DIC78_13630).
  L-Leucine <=> 4-Methyl-2-oxopentanoate. L-Leucine + 2-Oxoglutarate <=> 4-Methyl-2-oxopentanoate + L-Glutamate (R01090, EC 2.6.1.42). Catalysed by branched-chain amino acid aminotransferase: DIC78_08820, DIC78_11665.

## Modules complete in this genome
  Valine/isoleucine biosynthesis, pyruvate => valine / 2-oxobutanoate => isoleucine (M00019)
  Cysteine biosynthesis, serine => cysteine (M00021)
  Shikimate pathway, phosphoenolpyruvate + erythrose-4P => chorismate (M00022)
  Histidine biosynthesis, PRPP => histidine (M00026)
  Ornithine biosynthesis, glutamate => ornithine (M00028)
  Formaldehyde assimilation, ribulose monophosphate pathway (M00345)
  Citrate cycle, first carbon oxidation, oxaloacetate => 2-oxoglutarate (M00010)
  Glycolysis, core module involving three-carbon compounds (M00002)
  Lysine biosynthesis, acetyl-DAP pathway, aspartate => lysine (M00525)
  Pentose phosphate pathway, non-oxidative phase, fructose-6P => ribose-5P (M00007)
  Proline biosynthesis, glutamate => proline (M00015)
  Methionine biosynthesis, aspartate => homoserine => methionine (M00017)
  Isoleucine biosynthesis, threonine => 2-oxobutanoate => isoleucine (M00570)
  Leucine biosynthesis, 2-oxoisovalerate => 2-oxoisocaproate (M00432)
  Cysteine biosynthesis, methionine => cysteine (M00609)
